bin_169 (David-Lee86/min-com-choc): glycogen degradation I
Organism: an organism or community that the file does not name
8 reactions and 19 genes.

reaction | equation | compartment | EC | gene rule | PMID
glycogen phosphorylase | a glycogen + phosphate => an α-limit dextrin + α-D-glucopyranose 1-phosphate | cytosol | - | (bin_169_contig48_96232_97074_-) or (bin_169_contig48_97385_98548_-) or (bin_169_contig60_16964_19411_+) or (bin_169_contig53_246552_247928_-) or (bin_169_contig48_97092_97364_-) | -
RXN0-5146 | an α-limit dextrin + H2O => maltotetraose + a debranched α-limit dextrin | cytosol | - | (bin_169_contig60_12546_14141_+) or (bin_169_contig60_12163_12549_+) or (bin_169_contig22_235769_237733_+) | -
RXN-21092 | a debranched α-limit dextrin + phosphate => maltotriose + α-D-glucopyranose 1-phosphate | cytosol | - | (bin_169_contig48_96232_97074_-) or (bin_169_contig48_97385_98548_-) or (bin_169_contig60_16964_19411_+) or (bin_169_contig53_246552_247928_-) or (bin_169_contig48_97092_97364_-) | -
phosphoglucomutase | α-D-glucopyranose 1-phosphate <=> D-glucopyranose 6-phosphate | cytosol | - | (bin_169_contig52_85218_86552_+) or (bin_169_contig7_1610_3250_-) | -
Amylomaltase (maltotriose) | maltotetraose + D-glucopyranose <=> maltotriose + maltose | cytosol | - | bin_169_contig48_94031_96181_- | -
Maltodextrin glucosidase (maltotriose) | maltotriose + H2O => maltose + D-glucopyranose | cytosol | - | (bin_169_contig60_12546_14141_+) or (bin_169_contig60_12163_12549_+) or (bin_169_contig76_37589_39982_+) | -
glucokinase | D-glucopyranose + ATP => D-glucopyranose 6-phosphate + ADP + H+ | cytosol | - | (bin_169_contig18_35484_35627_-) or (bin_169_contig7_13643_14080_+) or (bin_169_contig18_34693_35478_-) or (bin_169_contig27_81724_82635_+) or (bin_169_contig7_14216_14734_+) or (bin_169_contig67_84973_85938_-) or (bin_169_contig34_23681_24574_-) | -
RXN0-5182 | maltotetraose + phosphate => maltotriose + α-D-glucopyranose 1-phosphate | cytosol | - | (bin_169_contig48_96232_97074_-) or (bin_169_contig48_97385_98548_-) or (bin_169_contig60_16964_19411_+) or (bin_169_contig53_246552_247928_-) or (bin_169_contig48_97092_97364_-) | -